AAA044N04_SEED_model (joshamilton/Hamilton_acI_2017): Phenylalanine, tyrosine and tryptophan biosynthesis
Organism: an organism or community that the file does not name
14 reactions and 13 genes.
The model file names no subsystems; reactions are grouped by the subsystem or pathway that their identifiers have in BiGG, VMH, KEGG or MetaCyc, so a group may be only a fragment of its pathway.

1. Phosphoenolpyruvate:D-erythrose-4-phosphate (rxn01332_c0), EC 2.5.1.54
   D-Erythrose4-phosphate + H2O + Phosphoenolpyruvate -> DAHP + H+ + Phosphate  (cytosol_0)
   Genes: unknown genes and AAA044N04_CDS_2432

2. 2-Dehydro-3-deoxy-D-arabino-heptonate 7-phosphate phosphate-lyase (rxn02212_c0), EC 4.6.1.3
   DAHP -> H+ + 5-Dehydroquinate + Phosphate  (cytosol_0)
   Genes: AAA044N04_CDS_1964 or AAA044N04_CDS_1753

3. 3-Dehydroquinate hydro-lyase (rxn02213_c0), EC 4.2.1.10
   5-Dehydroquinate -> H2O + 3-Dehydroshikimate  (cytosol_0)
   Genes: AAA044N04_CDS_1754

4. Shikimate:NADP+ 5-oxidoreductase (rxn01740_c0), EC 1.1.1.25
   NADP + Shikimate <-> H+ + 3-Dehydroshikimate + NADPH  (cytosol_0)
   Genes: AAA044N04_CDS_1749

5. L-arogenate:NAD+ oxidoreductase (rxn00525_c0), EC 1.3.1.79
   Pretyrosine + NAD -> CO2 + NADH + L-Tyrosine  (cytosol_0)
   Genes: AAA044N04_CDS_1814

6. L-arogenate:NAD+ oxidoreductase (rxn00526_c0), EC 1.3.1.79
   NADP + Pretyrosine -> CO2 + L-Tyrosine + NADPH  (cytosol_0)
   Genes: AAA044N04_CDS_1814

7. ATP:shikimate 3-phosphotransferase (rxn01739_c0), EC 2.7.1.71
   ATP + Shikimate <-> 3-phosphoshikimate + ADP  (cytosol_0)
   Genes: AAA044N04_CDS_1752

8. Phosphoenolpyruvate:3-phosphoshikimate (rxn02476_c0), EC 2.5.1.19
   3-phosphoshikimate + Phosphoenolpyruvate <-> 5-O--1-Carboxyvinyl-3-phosphoshikimate + H+ + Phosphate  (cytosol_0)
   Genes: AAA044N04_CDS_1327

9. 5-O-(1-Carboxyvinyl)-3-phosphoshikimate phosphate-lyase (rxn01255_c0), EC 4.2.3.5
   5-O--1-Carboxyvinyl-3-phosphoshikimate -> H+ + Phosphate + Chorismate  (cytosol_0)
   Genes: AAA044N04_CDS_1751

10. Chorismate pyruvate-lyase (amino-accepting) (rxn00726_c0), EC 4.1.3.27
   NH3 + Chorismate -> H+ + Pyruvate + H2O + Anthranilate  (cytosol_0)
   Genes: AAA044N04_CDS_1894 and unknown gene

11. N-(5-Phospho-D-ribosyl)anthranilate:pyrophosphate (rxn00791_c0), EC 2.4.2.18
   Anthranilate + PRPP -> N-5-phosphoribosyl-anthranilate + PPi  (cytosol_0)
   Genes: AAA044N04_CDS_1714

12. Chorismate pyruvate-lyase (amino-accepting) (rxn00727_c0), EC 4.1.3.27
   L-Glutamine + Chorismate -> H+ + Pyruvate + L-Glutamate + Anthranilate  (cytosol_0)
   Genes: AAA044N04_CDS_1894 and unknown gene

13. Chorismate pyruvatemutase (rxn01256_c0), EC 5.4.99.5
   Chorismate -> Prephenate  (cytosol_0)
   Genes: AAA044N04_CDS_1815

14. Prephenate hydro-lyase (decarboxylating) (rxn01000_c0), EC 4.2.1.91
   Prephenate + H+ -> H2O + CO2 + Phenylpyruvate  (cytosol_0)
   Genes: AAA044N04_CDS_1890

Genes: AAA044N04_CDS_1964, AAA044N04_CDS_1753, AAA044N04_CDS_2432, AAA044N04_CDS_1814, AAA044N04_CDS_1754, AAA044N04_CDS_1890, AAA044N04_CDS_1894, AAA044N04_CDS_1751, AAA044N04_CDS_1327, AAA044N04_CDS_1752, AAA044N04_CDS_1815, AAA044N04_CDS_1749, AAA044N04_CDS_1714